HOP92 (SysBioChalmers/EnzymeConstrained_humanModels): Metabolism of xenobiotics by cytochrome P450
Organism: Homo sapiens
62 reactions and 36 genes.

1. HMR_6992, EC 1.14.14.1
   benzo[a]pyrene + H+ + NADPH + O2 → benzo[a]pyrene-9,10-oxide + H2O + NADP+  (cytosol)
   Genes: CYP1B1 or CYP1A1 or CYP3A7-CYP3A51P

2. HMR_6997
   benzo[a]pyrene-9,10-oxide → 9-hydroxybenzo[a]pyrene  (cytosol)

3. HMR_7000, EC 1.14.14.1
   9-hydroxybenzo[a]pyrene + H+ + NADPH + O2 → 9-hydroxybenzo[a]pyrene-4,5-oxide + H2O + NADP+  (cytosol)
   Genes: CYP1B1 or CYP1A1 or CYP3A7-CYP3A51P

4. HMR_6993, EC 1.14.14.1
   benzo[a]pyrene + H+ + NADPH + O2 → benzo[a]pyrene-7,8-oxide + H2O + NADP+  (cytosol)
   Genes: CYP1B1 or CYP1A1 or CYP3A7-CYP3A51P

5. HMR_6996, EC 3.3.2.9
   benzo[a]pyrene-7,8-oxide + H2O ⇌ benzo[a]pyrene-7,8-diol  (cytosol)
   Genes: EPHX1

6. HMR_6998, EC 2.5.1.18
   benzo[a]pyrene-7,8-diol + GSH + H+ → 7,8-dihydro-7-hydroxy-8-S-glutathionyl-benzo[a]pyrene + H2O  (cytosol)
   Genes: MGST1 or GSTO2 or GSTP1 or MGST2 or GSTT2 or MGST3 or GSTO1 or GSTM4 or GSTA4 or GSTK1 or GSTM2

7. HMR_6999, EC 1.14.14.1
   benzo[a]pyrene-7,8-diol + H+ + NADPH + O2 → benzo[a]pyrene-7,8-dihydrodiol-9,10-oxide + H2O + NADP+  (cytosol)
   Genes: CYP1B1 or CYP1A1 or CYP3A7-CYP3A51P

8. HMR_6994, EC 1.14.14.1
   benzo[a]pyrene + H+ + NADPH + O2 → benzo[a]pyrene-4,5-oxide + H2O + NADP+  (cytosol)
   Genes: CYP1B1 or CYP1A1 or CYP3A7-CYP3A51P

9. HMR_6995, EC 2.5.1.18
   4,5-dihydro-4-hydroxy-5-S-glutathionyl-benzo[a]pyrene ⇌ benzo[a]pyrene-4,5-oxide + GSH + H+  (cytosol)
   Genes: MGST1 or GSTO2 or GSTP1 or MGST2 or GSTT2 or MGST3 or GSTO1 or GSTM4 or GSTA4 or GSTK1 or GSTM2

10. HMR_7003, EC 2.5.1.18
   (1R,2S)-naphthalene 1,2-oxide + GSH → (1R)-hydroxy-(2R)-glutathionyl-1,2-dihydronaphthalene + H+  (cytosol)
   Genes: MGST1 or GSTO2 or GSTP1 or MGST2 or GSTT2 or MGST3 or GSTO1 or GSTM4 or GSTA4 or GSTK1 or GSTM2

11. HMR_7013, EC 2.5.1.18
   (1S,2R)-naphthalene 1,2-oxide + GSH → (1S)-hydroxy-(2S)-glutathionyl-1,2-dihydronaphthalene + H+  (cytosol)
   Genes: MGST1 or GSTO2 or GSTP1 or MGST2 or GSTT2 or MGST3 or GSTO1 or GSTM4 or GSTA4 or GSTK1 or GSTM2

12. HMR_7022, EC 2.5.1.18
   aflatoxin B1-exo-8,9-epoxide + GSH + H+ → aflatoxin B1-exo-8,9-epoxide-GSH  (cytosol)
   Genes: MGST1 or GSTO2 or GSTP1 or MGST2 or GSTT2 or MGST3 or GSTO1 or GSTM4 or GSTA4 or GSTK1 or GSTM2

13. HMR_7029, EC 2.5.1.18
   GSH + trichloroethene → hydrochloride + S-(1,2-dichlorovinyl)glutathione  (cytosol)
   Genes: MGST1 or GSTO2 or GSTP1 or MGST2 or GSTT2 or MGST3 or GSTO1 or GSTM4 or GSTA4 or GSTK1 or GSTM2

14. HMR_7041, EC 2.5.1.18
   bromobenzene-3,4-oxide + GSH + H+ → 3,4-dihydro-3-hydroxy-4-S-glutathionyl bromobenzene  (cytosol)
   Genes: MGST1 or GSTO2 or GSTP1 or MGST2 or GSTT2 or MGST3 or GSTO1 or GSTM4 or GSTA4 or GSTK1 or GSTM2

15. HMR_7050, EC 2.5.1.18
   bromobenzene-2,3-oxide + GSH + H+ → 2,3-dihydro-2-S-glutathionyl-3-hydroxy bromobenzene  (cytosol)
   Genes: MGST1 or GSTO2 or GSTP1 or MGST2 or GSTT2 or MGST3 or GSTO1 or GSTM4 or GSTA4 or GSTK1 or GSTM2

16. HMR_7079, EC 2.5.1.18
   1-nitronaphthalene-5,6-oxide + GSH + H+ → 1-nitro-5-hydroxy-6-glutathionyl-5,6-dihydronaphthalene  (cytosol)
   Genes: MGST1 or GSTO2 or GSTP1 or MGST2 or GSTT2 or MGST3 or GSTO1 or GSTM4 or GSTA4 or GSTK1 or GSTM2

17. HMR_7080, EC 2.5.1.18
   1-nitronaphthalene-5,6-oxide + GSH + H+ → 1-nitro-5-glutathionyl-6-hydroxy-5,6-dihydronaphthalene  (cytosol)
   Genes: MGST1 or GSTO2 or GSTP1 or MGST2 or GSTT2 or MGST3 or GSTO1 or GSTM4 or GSTA4 or GSTK1 or GSTM2

18. HMR_7083, EC 2.5.1.18
   1-nitronaphthalene-7,8-oxide + GSH + H+ → 1-nitro-7-hydroxy-8-glutathionyl-7,8-dihydronaphthalene  (cytosol)
   Genes: MGST1 or GSTO2 or GSTP1 or MGST2 or GSTT2 or MGST3 or GSTO1 or GSTM4 or GSTA4 or GSTK1 or GSTM2

19. HMR_7084, EC 2.5.1.18
   1-nitronaphthalene-7,8-oxide + GSH + H+ → 1-nitro-7-glutathionyl-8-hydroxy-7,8-dihydronaphthalene  (cytosol)
   Genes: MGST1 or GSTO2 or GSTP1 or MGST2 or GSTT2 or MGST3 or GSTO1 or GSTM4 or GSTA4 or GSTK1 or GSTM2

20. HMR_7089, EC 2.5.1.18
   2,2-dichloroacetaldehyde + GSH + H+ → S-(2,2-dichloro-1-hydroxy)ethyl glutathione  (cytosol)
   Genes: MGST1 or GSTO2 or GSTP1 or MGST2 or GSTT2 or MGST3 or GSTO1 or GSTM4 or GSTA4 or GSTK1 or GSTM2

21. HMR_7100, EC 2.5.1.18
   2-bromoacetaldehyde + GSH → 2 H+ + hydrobromic acid + S-(formylmethyl)glutathione  (cytosol)
   Genes: MGST1 or GSTO2 or GSTP1 or MGST2 or GSTT2 or MGST3 or GSTO1 or GSTM4 or GSTA4 or GSTK1 or GSTM2

22. HMR_7103
   1,2-dibromoethane + GSH + H+ → glutathione episulfonium ion + 2 hydrobromic acid  (cytosol)
   Genes: MGST1 or GSTO2 or GSTP1 or MGST2 or GSTT2 or GSTT2B or MGST3 or GSTO1 or GSTM4 or GSTA4 or GSTK1 or GSTM2

23. HMR_7001, EC 1.14.14.1
   H+ + NADPH + naphthalene + O2 → (1R,2S)-naphthalene 1,2-oxide + H2O + NADP+  (cytosol)
   Genes: CYP1B1 or CYP1A1 or CYP3A7-CYP3A51P

24. HMR_7004, EC 3.3.2.9
   (1R,2S)-naphthalene 1,2-oxide + H2O → 1,2-dihydronaphthalene-1,2-diol  (cytosol)
   Genes: EPHX1

25. HMR_7005, EC 1.3.1.20
   1,2-dihydronaphthalene-1,2-diol + NADP+ → H+ + NADPH + naphthalene-1,2-diol  (cytosol)
   Genes: AKR1C2 or AKR1C1 or AKR1C3

26. HMR_7002, EC 1.14.14.1
   H+ + NADPH + naphthalene + O2 → (1S,2R)-naphthalene 1,2-oxide + H2O + NADP+  (cytosol)
   Genes: CYP1B1 or CYP1A1 or CYP3A7-CYP3A51P

27. HMR_7014, EC 3.3.2.9
   (1S,2R)-naphthalene 1,2-oxide + H2O → 1,2-dihydronaphthalene-1,2-diol  (cytosol)
   Genes: EPHX1

28. HMR_7017, EC 1.14.14.1
   aflatoxin B1 + H+ + NADPH + O2 → aflatoxin Q1 + H2O + NADP+  (cytosol)
   Genes: CYP1B1 or CYP1A1

29. HMR_7019, EC 1.14.14.1
   aflatoxin M1 + H+ + NADPH + O2 ⇌ aflatoxin M1-8,9-epoxide + H2O + NADP+  (cytosol)
   Genes: CYP1B1 or CYP1A1

30. HMR_7021, EC 1.14.14.1
   aflatoxin B1 + H+ + NADPH + O2 → aflatoxin B1-exo-8,9-epoxide + H2O + NADP+  (cytosol)
   Genes: CYP1B1 or CYP1A1 or CYP3A7-CYP3A51P

31. HMR_7023, EC 3.3.2.9
   aflatoxin B1-exo-8,9-epoxide + H2O → aflatoxin B1 diol  (cytosol)
   Genes: EPHX1

32. HMR_7024
   aflatoxin B1 diol → aflatoxin B1 dialdehyde  (cytosol)

33. HMR_7025, EC 1.1.1.11
   aflatoxin B1 dialdehyde → 1,2,3,4-tetrahydro-alpha,7-dihydroxy-beta-(hydroxymethyl)-9-methoxy-3,4-dioxocyclopenta[c][1]benzopyran-6-propanal  (cytosol)
   Genes: AKR7A2

34. HMR_7026, EC 1.1.1.11
   1,2,3,4-tetrahydro-alpha,7-dihydroxy-beta-(hydroxymethyl)-9-methoxy-3,4-dioxocyclopenta[c][1]benzopyran-6-propanal → 6-[2,3-dihydroxy-1-(hydroxymethyl)propyl]-1,2-dihydro-7-hydroxy-9-methoxy-cyclopenta[c][1]benzopyran-3,4-dione  (cytosol)
   Genes: AKR7A2

35. HMR_7027, EC 1.1.1.11
   aflatoxin B1 dialdehyde → alpha-(1,2-dihydroxyethyl)-1,2,3,4-tetrahydro-7-hydroxy-9-methoxy-3,4-dioxocyclopenta[c][1]benzopyran-6-acetaldehyde  (cytosol)
   Genes: AKR7A2

36. HMR_7028, EC 1.1.1.11
   alpha-(1,2-dihydroxyethyl)-1,2,3,4-tetrahydro-7-hydroxy-9-methoxy-3,4-dioxocyclopenta[c][1]benzopyran-6-acetaldehyde → 6-[2,3-dihydroxy-1-(hydroxymethyl)propyl]-1,2-dihydro-7-hydroxy-9-methoxy-cyclopenta[c][1]benzopyran-3,4-dione  (cytosol)
   Genes: AKR7A2

37. HMR_7030, EC 1.14.14.1
   H+ + NADPH + O2 + trichloroethene → H2O + NADP+ + TAG epoxide  (cytosol)
   Genes: CYP1B1 or CYP1A1 or CYP3A7-CYP3A51P

38. HMR_7033, EC 1.14.14.1
   H+ + NADPH + O2 + trichloroethene → chloral + H2O + NADP+  (cytosol)
   Genes: CYP1B1 or CYP1A1 or CYP3A7-CYP3A51P

39. HMR_7034
   chloral + H2O → chloral hydrate  (cytosol)

40. HMR_7035, EC 1.2.1.5
   chloral hydrate + NAD+ → 2 H+ + NADH + trichloroacetate  (cytosol)
   Genes: ALDH3B1 or ALDH1A3

41. HMR_7038, EC 1.1.1.1
   chloral hydrate + H+ + NADH → H2O + NAD+ + trichloroethanol  (cytosol)
   Genes: ADHFE1 or ADH5

42. HMR_7036, EC 1.14.14.1
   H+ + 2 NADPH + 2 O2 + trichloroethanol → 3 H2O + 2 NADP+ + trichloroacetate  (cytosol)
   Genes: CYP1B1 or CYP1A1 or CYP3A7-CYP3A51P

43. HMR_7040, EC 1.14.14.1
   bromobenzene + H+ + NADPH + O2 → bromobenzene-3,4-oxide + H2O + NADP+  (cytosol)
   Genes: CYP1B1 or CYP1A1 or CYP3A7-CYP3A51P

44. HMR_7042, EC 3.3.2.9
   bromobenzene-3,4-oxide + H2O → bromobenzene-3,4-dihydrodiol  (cytosol)
   Genes: EPHX1

45. HMR_7048, EC 1.14.14.1
   bromobenzene + H+ + NADPH + O2 ⇌ bromobenzene-2,3-oxide + H2O + NADP+  (cytosol)
   Genes: CYP1B1 or CYP1A1 or CYP3A7-CYP3A51P

46. HMR_7052, EC 1.14.14.1
   7,12-dimethylbenz[a]anthracene + H+ + NADPH + O2 → 1a,11b-dihydro-4,9-dimethylbenz[a]anthra[3,4-b]oxirene + H2O + NADP+  (cytosol)
   Genes: CYP1B1

47. HMR_7055, EC 3.3.2.9
   1a,11b-dihydro-4,9-dimethylbenz[a]anthra[3,4-b]oxirene + H2O → trans-3,4-dihydro-3,4-dihydroxy-7,12-dimethylbenz[a]anthracene  (cytosol)
   Genes: EPHX1

48. HMR_7056, EC 1.14.14.1
   H+ + NADPH + O2 + trans-3,4-dihydro-3,4-dihydroxy-7,12-dimethylbenz[a]anthracene → (1aalpha,2beta,3alpha,11calpha)-1a,2,3,11c-tetrahydro-6,11-dimethylbenzo[6,7]phenanthro[3,4-b]oxirene-2,3-diol + H2O + NADP+  (cytosol)
   Genes: CYP1B1 or CYP1A1 or CYP3A7-CYP3A51P

49. HMR_7053, EC 1.14.14.1
   7,12-dimethylbenz[a]anthracene + H+ + NADPH + O2 → 7-hydroxymethyl-12-methylbenz[a]anthracene + H2O + NADP+  (cytosol)
   Genes: CYP1B1 or CYP1A1

50. HMR_7054, EC 1.14.14.1
   7,12-dimethylbenz[a]anthracene + H+ + NADPH + O2 → 7,12-dimethylbenz[a]anthracene 5,6-oxide + H2O + NADP+  (cytosol)
   Genes: CYP1B1 or CYP1A1 or CYP3A7-CYP3A51P

51. HMR_7058, EC 3.3.2.9
   7,12-dimethylbenz[a]anthracene 5,6-oxide + H2O → trans-5,6-dihydro-5,6-dihydroxy-7,12-dimethylbenz[a]anthracene  (cytosol)
   Genes: EPHX1

52. HMR_7059, EC 1.1.1.146, 1.1.1.184, 1.3.1.20
   4-(n-nitrosomethylamino)-1-(3-pyridyl)-1-butanone + H+ + NADPH → 4-(methylnitrosamino)-1-(3-pyridyl)-1-butanol + NADP+  (cytosol)
   Genes: HSD11B1 or AKR1C2 or CBR1 or CBR3 or AKR1C1 or AKR1C3

53. HMR_7060, EC 1.14.14.1
   4-(n-nitrosomethylamino)-1-(3-pyridyl)-1-butanone + H+ + NADPH + O2 → 4-[(hydroxymethyl)nitrosoamino]-1-(3-pyridinyl)-1-butanone + H2O + NADP+  (cytosol)
   Genes: CYP1B1 or CYP1A1 or CYP3A7-CYP3A51P

54. HMR_7078, EC 1.14.14.1
   1-nitronaphthalene + 2 H+ + NADPH + O2 → 1-nitronaphthalene-5,6-oxide + H2O + NADP+  (cytosol)
   Genes: CYP1B1 or CYP1A1 or CYP3A7-CYP3A51P

55. HMR_7081, EC 3.3.2.9
   1-nitronaphthalene-5,6-oxide + H2O → 1-nitro-5,6-dihydroxy-dihydronaphthalene  (cytosol)
   Genes: EPHX1

56. HMR_7082, EC 1.14.14.1
   1-nitronaphthalene + 2 H+ + NADPH + O2 → 1-nitronaphthalene-7,8-oxide + H2O + NADP+  (cytosol)
   Genes: CYP1B1 or CYP1A1 or CYP3A7-CYP3A51P

57. HMR_7088, EC 1.14.14.1
   1,1-dichloroethylene + H+ + NADPH + O2 → 2,2-dichloroacetaldehyde + H2O + NADP+  (cytosol)
   Genes: CYP1B1 or CYP1A1 or CYP3A7-CYP3A51P

58. HMR_7099, EC 1.14.14.1
   1,2-dibromoethane + NADPH + O2 → 2-bromoacetaldehyde + H2O + hydrobromic acid + NADP+  (cytosol)
   Genes: CYP2E1

59. HMR_7688, EC 2.8.2.1
   PAPS + PNP → 4-nitrophenyl-sulfate + H+ + PAP  (cytosol)
   Genes: SULT1A4 or SULT1A3

60. HMR_6535, EC 1.11.1.7
   H2O + hypochlorite ⇌ chloride + H+ + H2O2  (cytosol)
   Genes: PRDX6
   Evidence: PMID 10753880

61. HMR_6536, EC 1.11.1.7
   H+ + hypochlorite + nitrite ⇌ H2O + nitryl-chloride  (cytosol)
   Genes: PRDX6
   Evidence: PMID 9450756

62. HMR_9569, EC 3.1.3.1, 3.1.3.2, 3.1.3.41
   4-nitrophenyl-phosphate + H2O → Pi + PNP  (extracellular)
   Genes: ALDH3B1 or ACP2 or ACP1 or PXYLP1 or ACP6 or ALPP or ALDH1A3
   Evidence: PMID 11797369, 1730777, 388794

Genes: CYP1B1, CYP1A1, CYP3A7-CYP3A51P, MGST1, GSTO2, GSTP1, MGST2, GSTT2, MGST3, GSTO1, GSTM4, GSTA4, GSTK1, GSTM2, EPHX1, AKR1C2, AKR1C1, AKR1C3, AKR7A2, ALDH3B1, ALDH1A3, ADHFE1, ADH5, HSD11B1, CBR1, CBR3, CYP2E1, GSTT2B, SULT1A4, SULT1A3, PRDX6, ACP2, ACP1, PXYLP1, ACP6, ALPP